Pathway: Riboflavin metabolism - Cronobacter sakazakii Sp291
KEGG pathway csz00740
Organism: Cronobacter sakazakii Sp291 (Prokaryotes > Bacteria > Enterobacteria > Cronobacter)
Derived from the reference map by orthology, which does not show that the pathway is active here.
Class: Metabolism > Metabolism of cofactors and vitamins

[Riboflavin biosynthesis, plants and bacteria, GTP => riboflavin/FMN/FAD (module M00125, complete in this genome)]
1. GTP => 2,5-Diamino-6-(5-phospho-D-ribosylamino)pyrimidin-4(3H)-one. GTP + 4 H2O <=> Formate + 2,5-Diamino-6-(5-phospho-D-ribosylamino)pyrimidin-4(3H)-one + 2 Orthophosphate (R00425, EC 3.5.4.25). Catalysed by GTP cyclohydrolase II: ribA (CSSP291_07605).
2. 2,5-Diamino-6-(5-phospho-D-ribosylamino)pyrimidin-4(3H)-one => 5-Amino-6-(5'-phosphoribosylamino)uracil. 2,5-Diamino-6-(5-phospho-D-ribosylamino)pyrimidin-4(3H)-one + H2O <=> 5-Amino-6-(5'-phosphoribosylamino)uracil + Ammonia (R03459, EC 3.5.4.26). Catalysed by diaminohydroxyphosphoribosylaminopyrimidine deaminase / 5-amino-6-(5-phosphoribosylamino)uracil reductase: ribD (CSSP291_13745).
3. 5-Amino-6-(5'-phosphoribosylamino)uracil => 5-Amino-6-(5'-phospho-D-ribitylamino)uracil. 5-Amino-6-(5'-phospho-D-ribitylamino)uracil + NADP+ <=> 5-Amino-6-(5'-phosphoribosylamino)uracil + NADPH + H+ (R03458, EC 1.1.1.193). Catalysed by diaminohydroxyphosphoribosylaminopyrimidine deaminase / 5-amino-6-(5-phosphoribosylamino)uracil reductase: ribD.
4. 5-Amino-6-(5'-phospho-D-ribitylamino)uracil => 5-Amino-6-(1-D-ribitylamino)uracil. 5-Amino-6-(5'-phospho-D-ribitylamino)uracil + H2O <=> 5-Amino-6-(1-D-ribitylamino)uracil + Orthophosphate (R07280, EC 3.1.3.104). Catalysed by FMN hydrolase / 5-amino-6-(5-phospho-D-ribitylamino)uracil phosphatase: CSSP291_11650; FMN hydrolase / 5-amino-6-(5-phospho-D-ribitylamino)uracil phosphatase: CSSP291_17350.
5. New starting compound: D-Ribulose 5-phosphate => L-3,4-Dihydroxybutan-2-one 4-phosphate. D-Ribulose 5-phosphate <=> L-3,4-Dihydroxybutan-2-one 4-phosphate + Formate (R07281, EC 4.1.99.12). Catalysed by 3,4-dihydroxy 2-butanone 4-phosphate synthase: ribB (CSSP291_01895).
6. 5-Amino-6-(1-D-ribitylamino)uracil + L-3,4-Dihydroxybutan-2-one 4-phosphate => 6,7-Dimethyl-8-(D-ribityl)lumazine. 5-Amino-6-(1-D-ribitylamino)uracil + L-3,4-Dihydroxybutan-2-one 4-phosphate <=> 6,7-Dimethyl-8-(D-ribityl)lumazine + 2 H2O + Orthophosphate (R04457, EC 2.5.1.78). Catalysed by 6,7-dimethyl-8-ribityllumazine synthase: ribH (CSSP291_13740).
7. 6,7-Dimethyl-8-(D-ribityl)lumazine => Riboflavin. 2 6,7-Dimethyl-8-(D-ribityl)lumazine <=> Riboflavin + 5-Amino-6-(1-D-ribitylamino)uracil (R00066, EC 2.5.1.9). Catalysed by riboflavin synthase: CSSP291_09640.
8. Riboflavin => FMN. ATP + Riboflavin <=> ADP + FMN (R00549, EC 2.7.1.26). Catalysed by riboflavin kinase / FMN adenylyltransferase: CSSP291_15340.
9. FMN => FAD. ATP + FMN <=> Diphosphate + FAD (R00161, EC 2.7.7.2). Catalysed by riboflavin kinase / FMN adenylyltransferase: CSSP291_15340.

[Further reactions]
* FMN => Riboflavin. FMN + H2O <=> Riboflavin + Orthophosphate (R00548, EC 3.1.3.102, 3.1.3.2). Catalysed by 4-phytase / acid phosphatase: CSSP291_09965; FMN hydrolase / 5-amino-6-(5-phospho-D-ribitylamino)uracil phosphatase: CSSP291_11650; FMN hydrolase / 5-amino-6-(5-phospho-D-ribitylamino)uracil phosphatase: CSSP291_17350.
* Riboflavin => Reduced riboflavin. Reduced riboflavin + NADP+ <=> Riboflavin + NADPH + H+ (R05707, EC 1.5.1.41). Catalysed by NAD(P)H-flavin reductase: fre (CSSP291_17205).
* FMN => Reduced FMN. Reduced FMN + NAD+ <=> FMN + NADH + H+ (R05705, EC 1.5.1.41). Catalysed by NAD(P)H-flavin reductase: fre.
* Dimethylallyl phosphate + Reduced FMN => Prenylated FMNH2. Dimethylallyl phosphate + Reduced FMN <=> Prenylated FMNH2 + Orthophosphate (R11225, EC 2.5.1.129). Catalysed by flavin prenyltransferase: CSSP291_04590, CSSP291_02805.
* FMN => Reduced FMN. Reduced FMN + NADP+ <=> FMN + NADPH + H+ (R05706, EC 1.5.1.38). Catalysed by FMN reductase: CSSP291_11205.
* Riboflavin => Reduced riboflavin. Reduced riboflavin + NAD+ <=> Riboflavin + NADH + H+ (R09750, EC 1.5.1.41). Catalysed by NAD(P)H-flavin reductase: fre.
* Dimethylallyl diphosphate => Dimethylallyl phosphate. Dimethylallyl diphosphate + H2O <=> Dimethylallyl phosphate + Orthophosphate (R12896, EC 3.6.1.-). Catalysed by ADP-ribose diphosphatase: nudF (CSSP291_01925); phosphatase NudJ: CSSP291_10460.
* Prenol => Dimethylallyl phosphate. Prenol + ATP <=> Dimethylallyl phosphate + ADP (R12897, EC 2.7.1.-). Catalysed by hydroxyethylthiazole kinase: CSSP291_05400.

[Modules complete in this genome]
* Riboflavin biosynthesis, plants and bacteria, GTP => riboflavin/FMN/FAD (M00125)
